One subsystem of Lactobacillus sakei subsp. sakei DSM 20017 = JCM 1157 (Tjmoutinho/Lactobacillus), a genome-scale metabolic model of Latilactobacillus sakei subsp. sakei DSM 20017 = JCM 1157: 7 reactions and 2 genes.
The model file names no subsystems; reactions are grouped by the subsystem or pathway that their identifiers have in BiGG, VMH, KEGG or MetaCyc, so a group may be only a fragment of its pathway.

- 2-Oxoglutarate + L-Tyrosine <=> L-Glutamate + p-hydroxyphenylpyruvate in the cytosol. L-Tyrosine:2-oxoglutarate aminotransferase (EC 2.6.1.1, 2.6.1.5, 2.6.1.57), encoded by 1423833_._3_._peg_._1701 or 1423833_._3_._peg_._1702.
- 4-Hydroxybenzoate + Farnesylfarnesylgeraniol => PPi + H+ + 3-Octaprenyl-4-hydroxybenzoate in the cytosol. all-trans-octaprenyl-diphosphate:4-hydroxybenzoate 3-octaprenyltransferase (EC 2.5.1.-, 2.5.1.39), no gene assigned.
- H+ + 3-Octaprenyl-4-hydroxybenzoate => CO2 + 2-Octaprenylphenol in the cytosol. 3-octaprenyl-4-hydroxybenzoate carboxy-lyase (EC 4.1.1.-), no gene assigned.
- S-Adenosyl-L-methionine + 2-Octaprenyl-6-methoxy-1,4-benzoquinone => S-Adenosyl-homocysteine + H+ + 2-Octaprenyl-3-methyl-6-methoxy-1,4-benzoquinone in the cytosol. rxn03397_c (EC 2.1.1.201), no gene assigned.
- NADPH + O2 + H+ + 2-Octaprenyl-3-methyl-6-methoxy-1,4-benzoquinone => H2O + NADP + 2-Octaprenyl-3-methyl-5-hydroxy-6-methoxy-1,4-benzoquinone in the cytosol. 2-Octaprenyl-3-methyl-6-methoxy-1,4-benzoquinone ,NADPH2:oxygen oxidoreductase (EC 1.14.13.-), no gene assigned.
- S-Adenosyl-L-methionine + 2-Octaprenyl-3-methyl-5-hydroxy-6-methoxy-1,4-benzoquinone => S-Adenosyl-homocysteine + H+ + Ubiquinone-8 in the cytosol. 3-demethylubiquinone-9 3-o-methyltransferase (EC 2.1.1.64), no gene assigned.
- S-Adenosyl-L-methionine + 2-Octaprenyl-6-hydroxyphenol => S-Adenosyl-homocysteine + H+ + 2-Octaprenyl-6-methoxyphenol in the cytosol. S-adenosyl-L-methionine:3-(all-trans-octaprenyl)benzene-1,2-diol 2-O-methyltransferase (EC 2.1.1.222), no gene assigned.

Subsystem: Ubiquinone and other terpenoid-quinone biosynthesis